One subsystem of 28091.9 (emmamglass/Bacterial_Pathogens_GENRE_Database), a genome-scale metabolic model of Neisseria weaveri: 10 reactions and 3 genes.
The model file names no subsystems; reactions are grouped by the subsystem or pathway that their identifiers have in BiGG, VMH, KEGG or MetaCyc, so a group may be only a fragment of its pathway.
The model names genes by KEGG entries, such as nwe:SAMEA3174300_1173. These are probably homologs, not this organism's own genes.

1. 4-epimerase, EC 5.1.3.2
   UDP-glucose ⇌ UDP-galactose  (cytosol)
   Genes: nwe:SAMEA3174300_1173

2. Manninotriose Galactohydrolase, EC 3.2.1.22
   Manninotriose + H2O ⇌ Galactose + Melibiose  (cytosol)
   Genes: gsn:YC6258_03014

3. Galactosylglycerol Galactohydrolase, EC 3.2.1.22
   Galactosylglycerol + H2O ⇌ Glycerol + Galactose  (cytosol)
   Genes: gsn:YC6258_03014

4. Melibiitol Galactohydrolase, EC 3.2.1.22
   Melibiitol + H2O ⇌ Sorbitol + Galactose  (cytosol)
   Genes: gsn:YC6258_03014

5. Epimelibiose Galactohydrolase, EC 3.2.1.22
   Epimelibiose + H2O ⇌ D-Mannose + Galactose  (cytosol)
   Genes: gsn:YC6258_03014

6. 3-O-Alpha-D-Galactosyl-1D-Myo-Inositol Galactohydrolase, EC 3.2.1.22
   Galactinol + H2O ⇌ Galactose + L-Inositol  (cytosol)
   Genes: gsn:YC6258_03014

7. Melibiose Galactohydrolase, EC 3.2.1.22
   Melibiose + H2O ⇌ alpha-D-Galactose + ALPHA-D-GLUCOSE  (cytosol)
   Genes: gsn:YC6258_03014

8. R06070, EC 3.2.1.-, 3.2.1.22
   Melitose + H2O ⇌ Sucrose + alpha-D-Galactose  (cytosol)
   Genes: gsn:YC6258_03014

9. R03634, EC 3.2.1.22
   Stachyose + H2O ⇌ Melitose + alpha-D-Galactose  (cytosol)
   Genes: gsn:YC6258_03014

10. Galactan Galactohydrolase, EC 3.2.1.145, 3.2.1.23
   H2O → beta D-Galactose  (cytosol)
   Genes: pdi:BDI_1518

Genes: nwe:SAMEA3174300_1173, gsn:YC6258_03014, pdi:BDI_1518

Subsystem: Galactose metabolism